Biosynthesis of nucleotide sugars - Candidatus Odyssella acanthamoebae
KEGG pathway paca01250
Organism: Candidatus Odyssella acanthamoebae (Prokaryotes > Bacteria > Alphaproteobacteria > Odyssella)
The steps and any description are KEGG's general ones. This genome's genes are matched to them by orthology.
Class: Pathway map

[UDP-MurNAc biosynthesis, Fru-6P => UDP-MurNAc (module M00995, complete in this genome)]
Step 1: D-Fructose 6-phosphate => D-Glucosamine 6-phosphate. L-Glutamine + D-Fructose 6-phosphate <=> L-Glutamate + D-Glucosamine 6-phosphate (R00768, EC 2.6.1.16). Catalysed by glutamine---fructose-6-phosphate transaminase (isomerizing): ID47_11705.
Step 2: D-Glucosamine 6-phosphate => alpha-D-Glucosamine 1-phosphate. alpha-D-Glucosamine 1-phosphate <=> D-Glucosamine 6-phosphate (R02060, EC 5.4.2.10). Catalysed by phosphoglucosamine mutase: ID47_04625.
Step 3: alpha-D-Glucosamine 1-phosphate => N-Acetyl-alpha-D-glucosamine 1-phosphate. Acetyl-CoA + alpha-D-Glucosamine 1-phosphate <=> CoA + N-Acetyl-alpha-D-glucosamine 1-phosphate (R05332, EC 2.3.1.157). Catalysed by bifunctional UDP-N-acetylglucosamine pyrophosphorylase / glucosamine-1-phosphate N-acetyltransferase: ID47_11710.
Step 4: N-Acetyl-alpha-D-glucosamine 1-phosphate => UDP-N-acetyl-alpha-D-glucosamine. UTP + N-Acetyl-alpha-D-glucosamine 1-phosphate <=> Diphosphate + UDP-N-acetyl-alpha-D-glucosamine (R00416, EC 2.7.7.23). Catalysed by bifunctional UDP-N-acetylglucosamine pyrophosphorylase / glucosamine-1-phosphate N-acetyltransferase: ID47_11710.
Step 5: UDP-N-acetyl-alpha-D-glucosamine => UDP-N-acetyl-3-(1-carboxyvinyl)-D-glucosamine. Phosphoenolpyruvate + UDP-N-acetyl-alpha-D-glucosamine <=> UDP-N-acetyl-3-(1-carboxyvinyl)-D-glucosamine + Orthophosphate (R00660, EC 2.5.1.7). Catalysed by UDP-N-acetylglucosamine 1-carboxyvinyltransferase: ID47_09495.
Step 6: UDP-N-acetyl-3-(1-carboxyvinyl)-D-glucosamine => UDP-N-acetylmuramate. UDP-N-acetylmuramate + NAD+ <=> UDP-N-acetyl-3-(1-carboxyvinyl)-D-glucosamine + NADH + H+ (R03191, EC 1.3.1.98). Catalysed by UDP-N-acetylmuramate dehydrogenase: ID47_06440. Alternatively: UDP-N-acetylmuramate + NADP+ <=> UDP-N-acetyl-3-(1-carboxyvinyl)-D-glucosamine + NADPH + H+ (R03192, EC 1.3.1.98). Catalysed by UDP-N-acetylmuramate dehydrogenase: ID47_06440.

[ADP-LDmanHep biosynthesis, sedoheptulose-7P => ADP-LDmanHep (module M00064, partly present)]
Step 1: Sedoheptulose 7-phosphate <=> D-glycero-beta-D-manno-Heptose 7-phosphate (R05645, EC 5.3.1.28). Catalysed by D-sedoheptulose 7-phosphate isomerase: ID47_11800.
Step 2: D-glycero-beta-D-manno-Heptose 7-phosphate => D-glycero-beta-D-manno-Heptose 1,7-bisphosphate. ATP + D-glycero-beta-D-manno-Heptose 7-phosphate <=> ADP + D-glycero-beta-D-manno-Heptose 1,7-bisphosphate (R05646, EC 2.7.1.167). Catalysed by D-beta-D-heptose 7-phosphate kinase / D-beta-D-heptose 1-phosphate adenosyltransferase: ID47_11805.
Step 3: D-glycero-beta-D-manno-Heptose 1,7-bisphosphate => D-glycero-beta-D-manno-Heptose 1-phosphate. D-glycero-beta-D-manno-Heptose 1,7-bisphosphate + H2O <=> D-glycero-beta-D-manno-Heptose 1-phosphate + Orthophosphate (R05647, EC 3.1.3.82). Catalysed by D-glycero-D-manno-heptose 1,7-bisphosphate phosphatase: ID47_11810.
Step 4: D-glycero-beta-D-manno-Heptose 1-phosphate => ADP-D-glycero-beta-D-manno-heptose. ATP + D-glycero-beta-D-manno-Heptose 1-phosphate <=> Diphosphate + ADP-D-glycero-beta-D-manno-heptose (R05644, EC 2.7.7.70). Catalysed by D-beta-D-heptose 7-phosphate kinase / D-beta-D-heptose 1-phosphate adenosyltransferase: ID47_11805.
Step 5: ADP-D-glycero-beta-D-manno-heptose => ADP-L-glycero-beta-D-manno-heptose. Reaction R05176. No gene is listed for this step.

[CMP-KDO biosynthesis, ribulose-5P => CMP-KDO (module M00063, partly present)]
Step 1: D-Ribulose 5-phosphate => D-Arabinose 5-phosphate. D-Arabinose 5-phosphate <=> D-Ribulose 5-phosphate (R01530, EC 5.3.1.13). Catalysed by arabinose-5-phosphate isomerase: ID47_06575.
Step 2: D-Arabinose 5-phosphate => 3-Deoxy-D-manno-octulosonate 8-phosphate. 3-Deoxy-D-manno-octulosonate 8-phosphate + Orthophosphate <=> Phosphoenolpyruvate + D-Arabinose 5-phosphate + H2O (R03254, EC 2.5.1.55). Catalysed by 2-dehydro-3-deoxyphosphooctonate aldolase (KDO 8-P synthase): ID47_02455.
Step 3: 3-Deoxy-D-manno-octulosonate 8-phosphate => 3-Deoxy-D-manno-octulosonate. Reaction R03350. No gene is listed for this step.
Step 4: 3-Deoxy-D-manno-octulosonate => CMP-3-deoxy-D-manno-octulosonate. CTP + 3-Deoxy-D-manno-octulosonate <=> Diphosphate + CMP-3-deoxy-D-manno-octulosonate (R03351, EC 2.7.7.38). Catalysed by 3-deoxy-manno-octulosonate cytidylyltransferase (CMP-KDO synthetase): ID47_00205.

[UDP-MurNAc biosynthesis, anhMurNAc => UDP-MurNAc (module M00996, partly present)]
Step 1: 1,6-Anhydro-N-acetyl-beta-muramate => N-Acetylmuramic acid 6-phosphate. ATP + 1,6-Anhydro-N-acetyl-beta-muramate + H2O <=> ADP + N-Acetylmuramic acid 6-phosphate (R12755, EC 2.7.1.170). Catalysed by anhydro-N-acetylmuramic acid kinase: ID47_01655.
Step 2: N-Acetylmuramic acid 6-phosphate => N-Acetylmuramate. Reaction R11785. No gene is listed for this step.
Step 3: N-Acetylmuramate => N-Acetylmuramic acid alpha-1-phosphate. N-Acetylmuramate + ATP <=> N-Acetylmuramic acid alpha-1-phosphate + ADP (R11024, EC 2.7.1.221). Catalysed by N-acetylmuramate 1-kinase: ID47_11540.
Step 4: N-Acetylmuramic acid alpha-1-phosphate => UDP-N-acetylmuramate. N-Acetylmuramic acid alpha-1-phosphate + UTP <=> UDP-N-acetylmuramate + Diphosphate (R11025, EC 2.7.7.99). Catalysed by N-acetyl-alpha-D-muramate 1-phosphate uridylyltransferase: ID47_11535.

[GDP-DDmanHep biosynthesis, sedoheptulose-7P => GDP-DDmanHep (module M01028, partly present)]
Step 1: Sedoheptulose 7-phosphate <=> D-glycero-alpha-D-manno-Heptose 7-phosphate (R09769, EC 5.3.1.28). Catalysed by D-sedoheptulose 7-phosphate isomerase: ID47_11800.
Step 2: D-glycero-alpha-D-manno-Heptose 7-phosphate => D-glycero-alpha-D-manno-Heptose 1,7-bisphosphate. Reaction R09770. No gene is listed for this step.
Step 3: D-glycero-alpha-D-manno-Heptose 1,7-bisphosphate => D-glycero-alpha-D-manno-Heptose 1-phosphate. D-glycero-alpha-D-manno-Heptose 1,7-bisphosphate + H2O <=> D-glycero-alpha-D-manno-Heptose 1-phosphate + Orthophosphate (R09771, EC 3.1.3.83). Catalysed by D-glycero-D-manno-heptose 1,7-bisphosphate phosphatase: ID47_11810.
Step 4: D-glycero-alpha-D-manno-Heptose 1-phosphate => GDP-D-glycero-alpha-D-manno-heptose. Reaction R09772. No gene is listed for this step.

[UDP-GalNAcA biosynthesis, UDP-GlcNAc => UDP-GalNAcA (module M01036, partly present)]
Step 1: UDP-N-acetyl-alpha-D-glucosamine => UDP-N-acetyl-2-amino-2-deoxy-D-glucuronate. UDP-N-acetyl-alpha-D-glucosamine + 2 NAD+ + H2O <=> UDP-N-acetyl-2-amino-2-deoxy-D-glucuronate + 2 NADH + 2 H+ (R00421, EC 1.1.1.136). Catalysed by UDP-N-acetyl-D-glucosamine/UDP-N-acetyl-D-galactosamine dehydrogenase: ID47_10130.
Step 2: UDP-N-acetyl-2-amino-2-deoxy-D-glucuronate <=> UDP-N-acetyl-D-galactosaminuronic acid. Reaction R08706. No gene is listed for this step.
Step 3: From the substrate of step 1: UDP-N-acetyl-alpha-D-glucosamine <=> UDP-N-acetyl-D-galactosamine. Reaction R00418. No gene is listed for this step.
Step 4: UDP-N-acetyl-D-galactosamine => UDP-N-acetyl-D-galactosaminuronic acid. UDP-N-acetyl-D-galactosamine + 2 NAD+ + H2O <=> UDP-N-acetyl-D-galactosaminuronic acid + 2 NADH + 2 H+ (R06894, EC 1.1.1.-). Catalysed by UDP-N-acetyl-D-glucosamine/UDP-N-acetyl-D-galactosamine dehydrogenase: ID47_10130.

[Further reactions]
* D-Mannose 6-phosphate <=> D-Mannose 1-phosphate (R01818, EC 5.4.2.8). Catalysed by phosphomannomutase: ID47_00250.
* D-Glucose 1-phosphate => UDP-glucose. UTP + D-Glucose 1-phosphate <=> Diphosphate + UDP-glucose (R00289, EC 2.7.7.9). Catalysed by UTP--glucose-1-phosphate uridylyltransferase: ID47_00245.
* UDP-glucuronate <=> UDP-D-galacturonate (R01385, EC 5.1.3.6). Catalysed by UDP-glucuronate 4-epimerase: ID47_08300.
* UDP-N-acetyl-alpha-D-glucosamine <=> UDP-N-acetyl-D-mannosamine (R00420, EC 5.1.3.14). Catalysed by UDP-N-acetylglucosamine 2-epimerase (non-hydrolysing): ID47_09715.
* N-Acetyl-D-glucosamine => N-Acetyl-alpha-D-glucosamine 1-phosphate. N-Acetyl-D-glucosamine + ATP <=> N-Acetyl-alpha-D-glucosamine 1-phosphate + ADP (R08968, EC 2.7.1.162, 2.7.1.-). Catalysed by N-acetylmuramate 1-kinase: ID47_11540.

[Modules complete in this genome]
* UDP-GlcNAc biosynthesis, prokaryotes, Fru-6P => UDP-GlcNAc (M00909)
* UDP-MurNAc biosynthesis, Fru-6P => UDP-MurNAc (M00995)
